4-amino-2-methyl-5-diphosphomethylpyrimidine biosynthesis (yeast) in Streptococcus equinus
Subsystem of Generated by homology with MetaCyc database (JunGeng/Microbiota-D3), a genome-scale metabolic model of Streptococcus equinus. It holds 3 reactions and 3 genes.

1. 4-amino-2-methyl-5-phosphomethylpyrimidine kinase;HMP-P kinase;4-amino-2-methyl-5-hydroxymethylpyrimidine phosphate kinase;hydroxymethylpyrimidine phosphate (HMP-P) kinase (PYRIMSYN3-RXN), EC 2.7.4.7
   4-amino-2-methyl-5-(phosphooxymethyl)pyrimidine + ATP → ADP + 4-amino-2-methyl-5-(diphosphooxymethyl)pyrimidine  (system)
   Genes: WP_045797879.1
   Rhea 19894; KEGG R04509

2. pyridoxine 4-dehydrogenase;pyridoxal reductase;pyridoxine 4-dehydrogenase/pyridoxal reductase (PYRIDOXINE-4-DEHYDROGENASE-RXN), EC 1.1.1.65
   NADP+ + pyridoxine ⇌ NADPH + H+ + pyridoxal  (system)
   Genes: WP_045797814.1
   Rhea 16132; KEGG R01708

3. amidophosphoribosyltransferase;phosphoribosylpyrophosphate amidotransferase (PRPPAMIDOTRANS-RXN), EC 2.4.2.14
   5-phospho-beta-D-ribosylamine + L-glutamate + diphosphate ⇌ L-glutamine + 5-phospho-alpha-D-ribose 1-diphosphate + H2O  (system)
   Genes: WP_021141388.1
   Rhea 14908; KEGG R01072